A KEGG organism pathway
Organism: Pseudoalteromonas sp. MM1 (Prokaryotes > Bacteria > other Gammaproteobacteria > Pseudoalteromonas)
Genes are placed on KEGG's reference pathway by orthology. The organism may not use every step.

[Genes]
* rpoB (PspMM1_02530): DNA-directed RNA polymerase subunit beta [K03043; EC 2.7.7.6]
* rpoC (PspMM1_02540): DNA-directed RNA polymerase subunit beta' [K03046; EC 2.7.7.6]
* rpoA (PspMM1_29920): DNA-directed RNA polymerase subunit alpha [K03040; EC 2.7.7.6]
* rpoZ (PspMM1_29830): DNA-directed RNA polymerase subunit omega [K03060; EC 2.7.7.6]

The pathway described above: RNA polymerase - Pseudoalteromonas sp. MM1
KEGG pathway psmm03020
Class: Genetic Information Processing > Transcription
